output_orthofinder_from_LF82 (PaulineGHG/aucomana): L-lysine biosynthesis III
Organism: an organism or community that the file does not name
5 reactions and 7 genes.

1. Aspartate-semialdehyde dehydrogenase
   NADP+ + L-aspartate 4-semialdehyde + phosphate <-> L-aspartyl-4-phosphate + NADPH + H+  (cytosol)
   Genes: ECIAI1_3579

2. bifunctional aspartokinase/homoserine dehydrogenase II
   L-aspartate + ATP -> L-aspartyl-4-phosphate + ADP  (cytosol)
   Genes: (ECIAI1_4149) or (ECIAI1_0002) or (ECIAI1_4249)

3. Diaminopimelate decarboxylase
   meso-diaminopimelate + H+ -> L-lysine + CO2  (cytosol)
   Genes: ECIAI1_2948

4. Dihydrodipicolinate synthase
   pyruvate + L-aspartate 4-semialdehyde -> (2S,4S)-4-hydroxy-2,3,4,5-tetrahydrodipicolinate + H2O + H+  (cytosol)
   Genes: ECIAI1_2529

5. Dihydrodipicolinate reductase
   (2S,4S)-4-hydroxy-2,3,4,5-tetrahydrodipicolinate + NAD(P)H + H+ -> (S)-2,3,4,5-tetrahydrodipicolinate + NAD(P)+ + H2O  (cytosol)
   Genes: ECIAI1_0032

Genes: ECIAI1_3579, ECIAI1_4149, ECIAI1_0002, ECIAI1_4249, ECIAI1_2948, ECIAI1_2529, ECIAI1_0032